Transport, Inner Membrane in Fimbriimonas ginsengisoli Gsoil 348
Subsystem of KBase model GCF_000724625.1, a genome-scale metabolic model of Fimbriimonas ginsengisoli Gsoil 348. It holds 16 reactions and 28 genes.
The model file names no subsystems; reactions are grouped by the subsystem or pathway that their identifiers have in BiGG, VMH, KEGG or MetaCyc, so a group may be only a fragment of its pathway.

reaction | equation | compartment | EC | gene rule | PMID
rxn05167_c0: D-xylose transport via ABC system | H2O [cytosol] + ATP [cytosol] + Xylose [extracellular space] => ADP [cytosol] + Phosphate [cytosol] + H+ [cytosol] + Xylose [cytosol] | several | - | OP10G_RS06405 and OP10G_RS13425 | -
rxn05158_c0: ATP phosphohydrolase (glycerol-3-phosphate-importing) | H2O [cytosol] + ATP [cytosol] + Glycerol-3-phosphate [extracellular space] => ADP [cytosol] + Phosphate [cytosol] + H+ [cytosol] + Glycerol-3-phosphate [cytosol] | several | 3.6.3.20, 7.6.2.j | OP10G_RS10455 and OP10G_RS03485 | -
rxn05298_c0: Na+/glutamate symport | L-Glutamate [extracellular space] + Na+ [extracellular space] <=> L-Glutamate [cytosol] + Na+ [cytosol] | several | - | OP10G_RS20055 | -
rxn05161_c0: nonpolar-amino-acid-transporting ATPase | H2O [cytosol] + ATP [cytosol] + L-Leucine [extracellular space] => ADP [cytosol] + Phosphate [cytosol] + H+ [cytosol] + L-Leucine [cytosol] | several | 3.6.3.22 | OP10G_RS22805 or (OP10G_RS21030 and OP10G_RS17045 and OP10G_RS23900) or OP10G_RS21020 or OP10G_RS21015 or OP10G_RS25245 | -
rxn05574_c0: D-glucuronate transport via proton symport, reversible | H+ [extracellular space] + Glucuronate [extracellular space] <=> H+ [cytosol] + Glucuronate [cytosol] | several | 2.A.1.14.- | OP10G_RS02830 | -
rxn05608_c0: ATP phosphohydrolase (disaccharide-importing) | H2O [cytosol] + ATP [cytosol] + Amylotriose [extracellular space] => ADP [cytosol] + Phosphate [cytosol] + H+ [cytosol] + Amylotriose [cytosol] | several | 3.6.3.18 | OP10G_RS09555 | -
rxn05673_c0: D-galacturonate transport via proton symport, reversible | H+ [extracellular space] + D-Galacturonate [extracellular space] <=> H+ [cytosol] + D-Galacturonate [cytosol] | several | 2.A.1.14.- | OP10G_RS02830 | -
rxn05170_c0: Maltose-ABC transport | H2O [cytosol] + ATP [cytosol] + Maltose [extracellular space] => ADP [cytosol] + Phosphate [cytosol] + H+ [cytosol] + Maltose [cytosol] | several | 3.6.3.18, 3.6.3.19, 3.A.1.1.- | OP10G_RS13000 or OP10G_RS09555 | -
rxn05181_c0: Glycine betaine transport via ABC system | H2O [cytosol] + ATP [cytosol] + BET [extracellular space] => ADP [cytosol] + Phosphate [cytosol] + H+ [cytosol] + BET [cytosol] | several | 3.A.1.12.- | OP10G_RS08490 or OP10G_RS08485 | -
rxn05165_c0: nonpolar-amino-acid-transporting ATPase | H2O [cytosol] + ATP [cytosol] + L-Proline [extracellular space] => ADP [cytosol] + Phosphate [cytosol] + H+ [cytosol] + L-Proline [cytosol] | several | 3.6.3.22 | OP10G_RS08490 or OP10G_RS08485 | -
rxn05618_c0: manganese transport in via proton symport | Mn2+ [extracellular space] + H+ [extracellular space] => Mn2+ [cytosol] + H+ [cytosol] | several | 2.A.55.-.- | OP10G_RS16945 and OP10G_RS12225 | -
rxn05160_c0: monosaccharide-transporting ATPase | H2O [cytosol] + ATP [cytosol] + D-Ribose [extracellular space] => ADP [cytosol] + Phosphate [cytosol] + H+ [cytosol] + D-Ribose [cytosol] | several | 3.6.3.17 | OP10G_RS06315 and OP10G_RS10200 and OP10G_RS22015 and OP10G_RS11170 and OP10G_RS22010 and OP10G_RS05040 and OP10G_RS13420 and OP10G_RS13415 and OP10G_RS06400 | -
rxn10174_c0: maltohexaose transport via ABC system | H2O [cytosol] + ATP [cytosol] + Maltohexaose [extracellular space] => ADP [cytosol] + Phosphate [cytosol] + H+ [cytosol] + Maltohexaose [cytosol] | several | - | OP10G_RS09555 | -
rxn05179_c0: nonpolar-amino-acid-transporting ATPase | H2O [cytosol] + ATP [cytosol] + L-Isoleucine [extracellular space] => ADP [cytosol] + Phosphate [cytosol] + H+ [cytosol] + L-Isoleucine [cytosol] | several | 3.6.3.22 | OP10G_RS22805 or (OP10G_RS21030 and OP10G_RS17045 and OP10G_RS23900) or OP10G_RS21020 or OP10G_RS21015 or OP10G_RS25245 | -
rxn05168_c0: nonpolar-amino-acid-transporting ATPase | H2O [cytosol] + ATP [cytosol] + L-Valine [extracellular space] => ADP [cytosol] + Phosphate [cytosol] + H+ [cytosol] + L-Valine [cytosol] | several | 3.6.3.22 | OP10G_RS22805 or (OP10G_RS21030 and OP10G_RS17045 and OP10G_RS23900) or OP10G_RS21020 or OP10G_RS21015 or OP10G_RS25245 | -
rxn05226_c0: D-glucose transport via PEP:Pyr PTS | D-Glucose [extracellular space] + Phosphoenolpyruvate [cytosol] => Pyruvate [cytosol] + D-glucose-6-phosphate [cytosol] | several | - | - | -

Genes: OP10G_RS06405, OP10G_RS13425, OP10G_RS10455, OP10G_RS03485, OP10G_RS20055, OP10G_RS22805, OP10G_RS21030, OP10G_RS17045, OP10G_RS23900, OP10G_RS21020, OP10G_RS21015, OP10G_RS25245, OP10G_RS02830, OP10G_RS09555, OP10G_RS13000, OP10G_RS08490, OP10G_RS08485, OP10G_RS16945, OP10G_RS12225, OP10G_RS06315, OP10G_RS10200, OP10G_RS22015, OP10G_RS11170, OP10G_RS22010, OP10G_RS05040, OP10G_RS13420, OP10G_RS13415, OP10G_RS06400